Transport, peroxisomal in Homo sapiens
Subsystem of ecModel_batch (SysBioChalmers/EnzymeConstrained_humanModels), a genome-scale metabolic model of Homo sapiens. It holds 128 reactions and 19 genes.

1. HMR 1758 (HMR_1758)
   25(R)TetraHCA-CoA [cytosol] -> 25(R)TetraHCA-CoA [peroxisome]

2. HMR 1759 (HMR_1759)
   3,7,24THCA-CoA [cytosol] -> 3,7,24THCA-CoA [peroxisome]

3. HMR_1286
   leukotriene E4 [cytosol] -> leukotriene E4 [peroxisome]

4. HMR_3020
   (15Z)-tetracosenoyl-CoA [cytosol] -> (15Z)-tetracosenoyl-CoA [peroxisome]
   Genes: ABCD1

5. HMR 3023 (HMR_3023)
   hexacosenoyl-CoA [cytosol] -> hexacosenoyl-CoA [peroxisome]
   Genes: ABCD1

6. HMR_3473
   AMP [peroxisome] + ATP [cytosol] -> AMP [cytosol] + ATP [peroxisome]
   Genes: SLC25A17

7. HMR_7646
   D-alanine [cytosol] -> D-alanine [peroxisome]
   Genes: SLC36A1

8. HMR_7788
   FADH2 [cytosol] -> FADH2 [peroxisome]

9. HMR_8016
   lysine [cytosol] -> lysine [peroxisome]

10. HMR_9678
   palmitate [peroxisome] -> palmitate [cytosol]

11. HMR_3947
   H2O2 [cytosol] -> H2O2 [peroxisome]

12. HMR_7777
   NADP+ [peroxisome] -> NADP+ [cytosol]

13. HMR_7779
   NADPH [cytosol] -> NADPH [peroxisome]

14. (reversible) (HMR_7788_REV)
   FADH2 [peroxisome] -> FADH2 [cytosol]

15. (reversible) (HMR_3947_REV)
   H2O2 [peroxisome] -> H2O2 [cytosol]

16. (arm) (arm_HMR_1665)
   cholate -> pmet_HMR_1665  (peroxisome)
   Genes: SLC27A5 or SLC27A2

17. (No1) (HMR_1665No1)
   0.00017815 prot_Q9Y2P5 [extracellular] + pmet_HMR_1665 [peroxisome] -> cholate [cytosol]
   Genes: SLC27A5

18. (No2) (HMR_1665No2)
   0.00023148 prot_O14975 [extracellular] + pmet_HMR_1665 [peroxisome] -> cholate [cytosol]
   Genes: SLC27A2

19. (arm) (arm_HMR_3008)
   ATP + H2O + propanoyl-CoA -> pmet_HMR_3008  (cytosol)
   Genes: IDH3G or ABCD1 or SLC6A8 or DUSP9 or SSR4 or BCAP31 or PLXNB3 or L1CAM

20. (No1) (HMR_3008No1)
   1.0767e-06 prot_P51553 [extracellular] + pmet_HMR_3008 [cytosol] -> ADP [cytosol] + Pi [cytosol] + propanoyl-CoA [peroxisome]
   Genes: IDH3G

21. (No2) (HMR_3008No2)
   1.0767e-06 prot_P33897 [extracellular] + pmet_HMR_3008 [cytosol] -> ADP [cytosol] + Pi [cytosol] + propanoyl-CoA [peroxisome]
   Genes: ABCD1

22. (No3) (HMR_3008No3)
   1.0767e-06 prot_P48029 [extracellular] + pmet_HMR_3008 [cytosol] -> ADP [cytosol] + Pi [cytosol] + propanoyl-CoA [peroxisome]
   Genes: SLC6A8

23. (No4) (HMR_3008No4)
   1.0767e-06 prot_Q99956 [extracellular] + pmet_HMR_3008 [cytosol] -> ADP [cytosol] + Pi [cytosol] + propanoyl-CoA [peroxisome]
   Genes: DUSP9

24. (No5) (HMR_3008No5)
   1.0767e-06 prot_P51571 [extracellular] + pmet_HMR_3008 [cytosol] -> ADP [cytosol] + Pi [cytosol] + propanoyl-CoA [peroxisome]
   Genes: SSR4

25. (No6) (HMR_3008No6)
   1.0767e-06 prot_P51572 [extracellular] + pmet_HMR_3008 [cytosol] -> ADP [cytosol] + Pi [cytosol] + propanoyl-CoA [peroxisome]
   Genes: BCAP31

26. (No7) (HMR_3008No7)
   1.0767e-06 prot_Q9ULL4 [extracellular] + pmet_HMR_3008 [cytosol] -> ADP [cytosol] + Pi [cytosol] + propanoyl-CoA [peroxisome]
   Genes: PLXNB3

27. (No8) (HMR_3008No8)
   1.0767e-06 prot_P32004 [extracellular] + pmet_HMR_3008 [cytosol] -> ADP [cytosol] + Pi [cytosol] + propanoyl-CoA [peroxisome]
   Genes: L1CAM

28. (arm) (arm_HMR_3011)
   ATP + H2O + palmitoyl-CoA -> pmet_HMR_3011  (cytosol)
   Genes: IDH3G or ABCD1 or SLC6A8 or DUSP9 or SSR4 or BCAP31 or PLXNB3 or L1CAM

29. (No1) (HMR_3011No1)
   1.0767e-06 prot_P51553 [extracellular] + pmet_HMR_3011 [cytosol] -> ADP [cytosol] + palmitoyl-CoA [peroxisome] + Pi [cytosol]
   Genes: IDH3G

30. (No2) (HMR_3011No2)
   1.0767e-06 prot_P33897 [extracellular] + pmet_HMR_3011 [cytosol] -> ADP [cytosol] + palmitoyl-CoA [peroxisome] + Pi [cytosol]
   Genes: ABCD1

31. (No3) (HMR_3011No3)
   1.0767e-06 prot_P48029 [extracellular] + pmet_HMR_3011 [cytosol] -> ADP [cytosol] + palmitoyl-CoA [peroxisome] + Pi [cytosol]
   Genes: SLC6A8

32. (No4) (HMR_3011No4)
   1.0767e-06 prot_Q99956 [extracellular] + pmet_HMR_3011 [cytosol] -> ADP [cytosol] + palmitoyl-CoA [peroxisome] + Pi [cytosol]
   Genes: DUSP9

33. (No5) (HMR_3011No5)
   1.0767e-06 prot_P51571 [extracellular] + pmet_HMR_3011 [cytosol] -> ADP [cytosol] + palmitoyl-CoA [peroxisome] + Pi [cytosol]
   Genes: SSR4

34. (No6) (HMR_3011No6)
   1.0767e-06 prot_P51572 [extracellular] + pmet_HMR_3011 [cytosol] -> ADP [cytosol] + palmitoyl-CoA [peroxisome] + Pi [cytosol]
   Genes: BCAP31

35. (No7) (HMR_3011No7)
   1.0767e-06 prot_Q9ULL4 [extracellular] + pmet_HMR_3011 [cytosol] -> ADP [cytosol] + palmitoyl-CoA [peroxisome] + Pi [cytosol]
   Genes: PLXNB3

36. (No8) (HMR_3011No8)
   1.0767e-06 prot_P32004 [extracellular] + pmet_HMR_3011 [cytosol] -> ADP [cytosol] + palmitoyl-CoA [peroxisome] + Pi [cytosol]
   Genes: L1CAM

37. (arm) (arm_HMR_3013)
   ATP + H2O + linoleoyl-CoA -> pmet_HMR_3013  (cytosol)
   Genes: IDH3G or ABCD1 or SLC6A8 or DUSP9 or SSR4 or BCAP31 or PLXNB3 or L1CAM

38. (No1) (HMR_3013No1)
   1.0767e-06 prot_P51553 [extracellular] + pmet_HMR_3013 [cytosol] -> ADP [cytosol] + linoleoyl-CoA [peroxisome] + Pi [cytosol]
   Genes: IDH3G

39. (No2) (HMR_3013No2)
   1.0767e-06 prot_P33897 [extracellular] + pmet_HMR_3013 [cytosol] -> ADP [cytosol] + linoleoyl-CoA [peroxisome] + Pi [cytosol]
   Genes: ABCD1

40. (No3) (HMR_3013No3)
   1.0767e-06 prot_P48029 [extracellular] + pmet_HMR_3013 [cytosol] -> ADP [cytosol] + linoleoyl-CoA [peroxisome] + Pi [cytosol]
   Genes: SLC6A8

41. (No4) (HMR_3013No4)
   1.0767e-06 prot_Q99956 [extracellular] + pmet_HMR_3013 [cytosol] -> ADP [cytosol] + linoleoyl-CoA [peroxisome] + Pi [cytosol]
   Genes: DUSP9

42. (No5) (HMR_3013No5)
   1.0767e-06 prot_P51571 [extracellular] + pmet_HMR_3013 [cytosol] -> ADP [cytosol] + linoleoyl-CoA [peroxisome] + Pi [cytosol]
   Genes: SSR4

43. (No6) (HMR_3013No6)
   1.0767e-06 prot_P51572 [extracellular] + pmet_HMR_3013 [cytosol] -> ADP [cytosol] + linoleoyl-CoA [peroxisome] + Pi [cytosol]
   Genes: BCAP31

44. (No7) (HMR_3013No7)
   1.0767e-06 prot_Q9ULL4 [extracellular] + pmet_HMR_3013 [cytosol] -> ADP [cytosol] + linoleoyl-CoA [peroxisome] + Pi [cytosol]
   Genes: PLXNB3

45. (No8) (HMR_3013No8)
   1.0767e-06 prot_P32004 [extracellular] + pmet_HMR_3013 [cytosol] -> ADP [cytosol] + linoleoyl-CoA [peroxisome] + Pi [cytosol]
   Genes: L1CAM

46. (arm) (arm_HMR_3014)
   arachidonyl-CoA + ATP + H2O -> pmet_HMR_3014  (cytosol)
   Genes: IDH3G or ABCD1 or SLC6A8 or DUSP9 or SSR4 or BCAP31 or PLXNB3 or L1CAM

47. (No1) (HMR_3014No1)
   1.0767e-06 prot_P51553 [extracellular] + pmet_HMR_3014 [cytosol] -> ADP [cytosol] + arachidonyl-CoA [peroxisome] + Pi [cytosol]
   Genes: IDH3G

48. (No2) (HMR_3014No2)
   1.0767e-06 prot_P33897 [extracellular] + pmet_HMR_3014 [cytosol] -> ADP [cytosol] + arachidonyl-CoA [peroxisome] + Pi [cytosol]
   Genes: ABCD1

49. (No3) (HMR_3014No3)
   1.0767e-06 prot_P48029 [extracellular] + pmet_HMR_3014 [cytosol] -> ADP [cytosol] + arachidonyl-CoA [peroxisome] + Pi [cytosol]
   Genes: SLC6A8

50. (No4) (HMR_3014No4)
   1.0767e-06 prot_Q99956 [extracellular] + pmet_HMR_3014 [cytosol] -> ADP [cytosol] + arachidonyl-CoA [peroxisome] + Pi [cytosol]
   Genes: DUSP9

51. (No5) (HMR_3014No5)
   1.0767e-06 prot_P51571 [extracellular] + pmet_HMR_3014 [cytosol] -> ADP [cytosol] + arachidonyl-CoA [peroxisome] + Pi [cytosol]
   Genes: SSR4

52. (No6) (HMR_3014No6)
   1.0767e-06 prot_P51572 [extracellular] + pmet_HMR_3014 [cytosol] -> ADP [cytosol] + arachidonyl-CoA [peroxisome] + Pi [cytosol]
   Genes: BCAP31

53. (No7) (HMR_3014No7)
   1.0767e-06 prot_Q9ULL4 [extracellular] + pmet_HMR_3014 [cytosol] -> ADP [cytosol] + arachidonyl-CoA [peroxisome] + Pi [cytosol]
   Genes: PLXNB3

54. (No8) (HMR_3014No8)
   1.0767e-06 prot_P32004 [extracellular] + pmet_HMR_3014 [cytosol] -> ADP [cytosol] + arachidonyl-CoA [peroxisome] + Pi [cytosol]
   Genes: L1CAM

55. (arm) (arm_HMR_3017)
   (13Z)-eicosenoyl-CoA + ATP + H2O -> pmet_HMR_3017  (cytosol)
   Genes: IDH3G or ABCD1 or SLC6A8 or DUSP9 or SSR4 or BCAP31 or PLXNB3 or L1CAM

56. (No1) (HMR_3017No1)
   1.0767e-06 prot_P51553 [extracellular] + pmet_HMR_3017 [cytosol] -> (13Z)-eicosenoyl-CoA [peroxisome] + ADP [cytosol] + Pi [cytosol]
   Genes: IDH3G

57. (No2) (HMR_3017No2)
   1.0767e-06 prot_P33897 [extracellular] + pmet_HMR_3017 [cytosol] -> (13Z)-eicosenoyl-CoA [peroxisome] + ADP [cytosol] + Pi [cytosol]
   Genes: ABCD1

58. (No3) (HMR_3017No3)
   1.0767e-06 prot_P48029 [extracellular] + pmet_HMR_3017 [cytosol] -> (13Z)-eicosenoyl-CoA [peroxisome] + ADP [cytosol] + Pi [cytosol]
   Genes: SLC6A8

59. (No4) (HMR_3017No4)
   1.0767e-06 prot_Q99956 [extracellular] + pmet_HMR_3017 [cytosol] -> (13Z)-eicosenoyl-CoA [peroxisome] + ADP [cytosol] + Pi [cytosol]
   Genes: DUSP9

60. (No5) (HMR_3017No5)
   1.0767e-06 prot_P51571 [extracellular] + pmet_HMR_3017 [cytosol] -> (13Z)-eicosenoyl-CoA [peroxisome] + ADP [cytosol] + Pi [cytosol]
   Genes: SSR4

61. (No6) (HMR_3017No6)
   1.0767e-06 prot_P51572 [extracellular] + pmet_HMR_3017 [cytosol] -> (13Z)-eicosenoyl-CoA [peroxisome] + ADP [cytosol] + Pi [cytosol]
   Genes: BCAP31

62. (No7) (HMR_3017No7)
   1.0767e-06 prot_Q9ULL4 [extracellular] + pmet_HMR_3017 [cytosol] -> (13Z)-eicosenoyl-CoA [peroxisome] + ADP [cytosol] + Pi [cytosol]
   Genes: PLXNB3

63. (No8) (HMR_3017No8)
   1.0767e-06 prot_P32004 [extracellular] + pmet_HMR_3017 [cytosol] -> (13Z)-eicosenoyl-CoA [peroxisome] + ADP [cytosol] + Pi [cytosol]
   Genes: L1CAM

64. HMR_3481
   phytanoyl-CoA [cytosol] -> phytanoyl-CoA [peroxisome]

65. (reversible) (HMR_3481_REV)
   phytanoyl-CoA [peroxisome] -> phytanoyl-CoA [cytosol]

66. HMR_3517
   4(R),8-dimethyl-nonanoyl-CoA [cytosol] -> 4(R),8-dimethyl-nonanoyl-CoA [peroxisome]

67. (reversible) (HMR_3517_REV)
   4(R),8-dimethyl-nonanoyl-CoA [peroxisome] -> 4(R),8-dimethyl-nonanoyl-CoA [cytosol]

68. HMR 1623 (HMR_1623)
   3alpha,7alpha,12alpha-trihydroxy-5beta-cholestanate [cytosol] -> 3alpha,7alpha,12alpha-trihydroxy-5beta-cholestanate [peroxisome]

69. (reversible) (HMR_1623_REV)
   3alpha,7alpha,12alpha-trihydroxy-5beta-cholestanate [peroxisome] -> 3alpha,7alpha,12alpha-trihydroxy-5beta-cholestanate [cytosol]

70. HMR_1696
   3alpha,7alpha-dihydroxy-5beta-cholestanate [cytosol] + ATP [cytosol] + H2O [cytosol] -> 3alpha,7alpha-dihydroxy-5beta-cholestanate [peroxisome] + ADP [cytosol] + Pi [cytosol]

71. (reversible) (HMR_1696_REV)
   3alpha,7alpha-dihydroxy-5beta-cholestanate [peroxisome] + ADP [cytosol] + Pi [cytosol] -> 3alpha,7alpha-dihydroxy-5beta-cholestanate [cytosol] + ATP [cytosol] + H2O [cytosol]

72. HMR_0713
   AKG [cytosol] + isocitrate [peroxisome] -> AKG [peroxisome] + isocitrate [cytosol]
   Genes: HIF1A

73. HMR_6986
   isocitrate [cytosol] -> isocitrate [peroxisome]

74. (reversible) (HMR_6986_REV)
   isocitrate [peroxisome] -> isocitrate [cytosol]

75. HMR 1104 (HMR_1104)
   leukotriene B4 [cytosol] -> leukotriene B4 [peroxisome]

76. (reversible) (HMR_1104_REV)
   leukotriene B4 [peroxisome] -> leukotriene B4 [cytosol]

77. HMR_1144
   5-oxo-6-trans-LTB4 [cytosol] -> 5-oxo-6-trans-LTB4 [peroxisome]

78. (reversible) (HMR_1144_REV)
   5-oxo-6-trans-LTB4 [peroxisome] -> 5-oxo-6-trans-LTB4 [cytosol]

79. HMR_1188
   5-oxo-(6E)-12-epi-LTB4 [cytosol] -> 5-oxo-(6E)-12-epi-LTB4 [peroxisome]

80. (reversible) (HMR_1188_REV)
   5-oxo-(6E)-12-epi-LTB4 [peroxisome] -> 5-oxo-(6E)-12-epi-LTB4 [cytosol]

81. HMR 1242 (HMR_1242)
   20-COOH-10,11-dihydro-LTB4 [cytosol] -> 20-COOH-10,11-dihydro-LTB4 [peroxisome]

82. (reversible) (HMR_1242_REV)
   20-COOH-10,11-dihydro-LTB4 [peroxisome] -> 20-COOH-10,11-dihydro-LTB4 [cytosol]

83. HMR_2407
   (6Z,9Z,12Z,15Z,18Z)-tetracosapentaenoyl-CoA [cytosol] -> (6Z,9Z,12Z,15Z,18Z)-tetracosapentaenoyl-CoA [peroxisome]
   Genes: ABCD1

84. (reversible) (HMR_2407_REV)
   (6Z,9Z,12Z,15Z,18Z)-tetracosapentaenoyl-CoA [peroxisome] -> (6Z,9Z,12Z,15Z,18Z)-tetracosapentaenoyl-CoA [cytosol]
   Genes: ABCD1

85. HMR_2509
   (6Z,9Z,12Z,15Z,18Z,21Z)-tetracosahexaenoyl-CoA [cytosol] -> (6Z,9Z,12Z,15Z,18Z,21Z)-tetracosahexaenoyl-CoA [peroxisome]
   Genes: ABCD1

86. (reversible) (HMR_2509_REV)
   (6Z,9Z,12Z,15Z,18Z,21Z)-tetracosahexaenoyl-CoA [peroxisome] -> (6Z,9Z,12Z,15Z,18Z,21Z)-tetracosahexaenoyl-CoA [cytosol]
   Genes: ABCD1

87. HMR_2575
   EPA [cytosol] -> EPA [peroxisome]

88. (reversible) (HMR_2575_REV)
   EPA [peroxisome] -> EPA [cytosol]

89. HMR_3007
   H+ [cytosol] + L-lactate [cytosol] -> H+ [peroxisome] + L-lactate [peroxisome]
   Genes: SLC16A1

90. (reversible) (HMR_3007_REV)
   H+ [peroxisome] + L-lactate [peroxisome] -> H+ [cytosol] + L-lactate [cytosol]
   Genes: SLC16A1

91. HMR 3018 (HMR_3018)
   tricosanoyl-CoA [cytosol] -> tricosanoyl-CoA [peroxisome]
   Genes: ABCD1

92. (reversible) (HMR_3018_REV)
   tricosanoyl-CoA [peroxisome] -> tricosanoyl-CoA [cytosol]
   Genes: ABCD1

93. HMR_3019
   tetracosanoyl-CoA [cytosol] -> tetracosanoyl-CoA [peroxisome]
   Genes: ABCD1

94. (reversible) (HMR_3019_REV)
   tetracosanoyl-CoA [peroxisome] -> tetracosanoyl-CoA [cytosol]
   Genes: ABCD1

95. HMR 3021 (HMR_3021)
   12,15,18,21-tetracosatetraenoyl-CoA [cytosol] -> 12,15,18,21-tetracosatetraenoyl-CoA [peroxisome]
   Genes: ABCD1

96. (reversible) (HMR_3021_REV)
   12,15,18,21-tetracosatetraenoyl-CoA [peroxisome] -> 12,15,18,21-tetracosatetraenoyl-CoA [cytosol]
   Genes: ABCD1

97. HMR_3022
   hexacosanoyl-CoA [cytosol] -> hexacosanoyl-CoA [peroxisome]
   Genes: ABCD1

98. (reversible) (HMR_3022_REV)
   hexacosanoyl-CoA [peroxisome] -> hexacosanoyl-CoA [cytosol]
   Genes: ABCD1

99. HMR_3024
   (9Z,12Z,15Z,18Z,21Z)-tetracosapentaenoyl-CoA [cytosol] -> (9Z,12Z,15Z,18Z,21Z)-tetracosapentaenoyl-CoA [peroxisome]
   Genes: ABCD1

100. (reversible) (HMR_3024_REV)
   (9Z,12Z,15Z,18Z,21Z)-tetracosapentaenoyl-CoA [peroxisome] -> (9Z,12Z,15Z,18Z,21Z)-tetracosapentaenoyl-CoA [cytosol]
   Genes: ABCD1

101. HMR_3025
   (9Z,12Z,15Z,18Z)-tetracosatetraenoyl-CoA [cytosol] -> (9Z,12Z,15Z,18Z)-tetracosatetraenoyl-CoA [peroxisome]
   Genes: ABCD1

102. (reversible) (HMR_3025_REV)
   (9Z,12Z,15Z,18Z)-tetracosatetraenoyl-CoA [peroxisome] -> (9Z,12Z,15Z,18Z)-tetracosatetraenoyl-CoA [cytosol]
   Genes: ABCD1

103. HMR_3850
   sarcosine [cytosol] -> sarcosine [peroxisome]

104. (reversible) (HMR_3850_REV)
   sarcosine [peroxisome] -> sarcosine [cytosol]

105. HMR_4393
   DHAP [cytosol] -> DHAP [peroxisome]

106. (reversible) (HMR_4393_REV)
   DHAP [peroxisome] -> DHAP [cytosol]

107. HMR_4468
   serine [cytosol] -> serine [peroxisome]

108. (reversible) (HMR_4468_REV)
   serine [peroxisome] -> serine [cytosol]

109. HMR_4930
   H+ [cytosol] + pyruvate [cytosol] -> H+ [peroxisome] + pyruvate [peroxisome]
   Genes: SLC16A6 or SLC16A3 or SLC16A1 or SLC16A4 or SLC16A5

110. (reversible) (HMR_4930_REV)
   H+ [peroxisome] + pyruvate [peroxisome] -> H+ [cytosol] + pyruvate [cytosol]
   Genes: SLC16A6 or SLC16A3 or SLC16A1 or SLC16A4 or SLC16A5

111. HMR_5452
   Na+ [cytosol] + taurine [cytosol] -> Na+ [peroxisome] + taurine [peroxisome]
   Genes: SLC6A6

112. (reversible) (HMR_5452_REV)
   Na+ [peroxisome] + taurine [peroxisome] -> Na+ [cytosol] + taurine [cytosol]
   Genes: SLC6A6

113. HMR_6928
   spermine [cytosol] -> spermine [peroxisome]

114. (reversible) (HMR_6928_REV)
   spermine [peroxisome] -> spermine [cytosol]

115. HMR_7590
   acylglycerone-phosphate [cytosol] -> acylglycerone-phosphate [peroxisome]

116. (reversible) (HMR_7590_REV)
   acylglycerone-phosphate [peroxisome] -> acylglycerone-phosphate [cytosol]

117. HMR_7596
   alkyl-glycerone-3-phosphate [cytosol] -> alkyl-glycerone-3-phosphate [peroxisome]

118. (reversible) (HMR_7596_REV)
   alkyl-glycerone-3-phosphate [peroxisome] -> alkyl-glycerone-3-phosphate [cytosol]

119. HMR_7640
   D-aspartate [cytosol] -> D-aspartate [peroxisome]

120. (reversible) (HMR_7640_REV)
   D-aspartate [peroxisome] -> D-aspartate [cytosol]

121. HMR_7707
   glyoxalate [cytosol] -> glyoxalate [peroxisome]

122. (reversible) (HMR_7707_REV)
   glyoxalate [peroxisome] -> glyoxalate [cytosol]

123. HMR_8414
   O2- [cytosol] -> O2- [peroxisome]

124. (reversible) (HMR_8414_REV)
   O2- [peroxisome] -> O2- [cytosol]

125. HMR_8756
   ethanol [cytosol] -> ethanol [peroxisome]

126. (reversible) (HMR_8756_REV)
   ethanol [peroxisome] -> ethanol [cytosol]

127. HMR 3106 (HMR_3106)
   acetyl-CoA [cytosol] -> acetyl-CoA [peroxisome]

128. (reversible) (HMR_3106_REV)
   acetyl-CoA [peroxisome] -> acetyl-CoA [cytosol]

Genes: HIF1A, ABCD1, SLC16A1, SLC25A17, SLC16A6, SLC16A3, SLC16A4, SLC16A5, SLC6A6, SLC36A1, SLC27A5, SLC27A2, IDH3G, SLC6A8, DUSP9, SSR4, BCAP31, PLXNB3, L1CAM